One subsystem of 685782.3 (emmamglass/ProbioticsAndWomensHealth), a genome-scale metabolic model of Bartonella rochalimae ATCC BAA-1498: 9 reactions and 10 genes.
The model file names no subsystems; reactions are grouped by the subsystem or pathway that their identifiers have in BiGG, VMH, KEGG or MetaCyc, so a group may be only a fragment of its pathway.
The model names genes by KEGG entries, such as bara:BA1379B_008490. These are probably homologs, not this organism's own genes.

1. glycine oxidase, EC 1.4.3.19
   Glycine → Iminoglycine + 2 H+  (cytosol)
   Genes: bara:BA1379B_008490 or rhi:NGR_b02920

2. Hydroxymethylpyrimidine Kinase (Phosphorylating), EC 2.7.1.49
   Toxopyrimidine + ATP ⇌ ADP + H+ + 4-Amino-5-phosphomethyl-2-methylpyrimidine  (cytosol)
   Genes: bara:BA1379B_011990 or barr:Bra60_009440

3. Hydroxymethylpyrimidine Phosphokinase, EC 2.7.4.7
   4-Amino-5-phosphomethyl-2-methylpyrimidine + ATP ⇌ ADP + 4-Amino-2-methyl-5-diphosphomethylpyrimidine  (cytosol)
   Genes: bara:BA1379B_011990 or barr:Bra60_009440

4. Tmp-Ppase, EC 2.5.1.3
   4-Methyl-5--2-phosphoethyl-thiazole + 4-Amino-2-methyl-5-diphosphomethylpyrimidine + H+ ⇌ PPi + Thiamine phosphate  (cytosol)
   Genes: bara:BA1379B_008520 or barr:Bra60_012070

5. ATP:thiamin-phosphate phosphotransferase, EC 2.7.4.16
   Thiamine phosphate + ATP → ADP + TPP  (cytosol)
   Genes: dvn:HQ394_00345

6. Thiamine Pyrophosphokinase, EC 2.7.6.2
   Thiamin + ATP ⇌ AMP + TPP + H+  (cytosol)
   Genes: bara:BA1379B_011170

7. Thiamin Diphosphate Phosphohydrolase, EC 3.6.1.15
   H2O + TPP ⇌ Phosphate + H+ + Thiamine phosphate  (cytosol)
   Genes: psuu:Psuf_007680

8. Rxnqt-4191.D, EC 3.1.3.-, 3.1.3.100, 3.1.3.2
   H2O + Thiamine phosphate → Phosphate + H+ + Thiamin  (cytosol)
   Genes: psuu:Psuf_007680

9. 1-Deoxy-D-Xylulose-5-Phosphate Synthase, EC 2.2.1.7
   Pyruvate + H+ + Glyceraldehyde3-phosphate → CO2 + 1-deoxy-D-xylulose5-phosphate  (cytosol)
   Genes: bara:BA1379B_008240

Genes: bara:BA1379B_008490, rhi:NGR_b02920, bara:BA1379B_011170, dvn:HQ394_00345, bara:BA1379B_008520, barr:Bra60_012070, bara:BA1379B_011990, barr:Bra60_009440, psuu:Psuf_007680, bara:BA1379B_008240

Subsystem: Thiamine metabolism